AGORA2 Streptococcus pneumoniae CGSP14: Pyruvate metabolism
Organism: Streptococcus pneumoniae CGSP14
14 reactions and 17 genes.

reaction | equation | compartment | EC | gene rule | PMID
acetaldehyde dehydrogenase (acetylating) | Acetaldehyde + CoA + NAD+ <-> Acetyl-CoA + H+ + NADH | cytosol | 1.2.1.10 | SPCG_RS10500 | -
Acetyl-CoA:carbon-dioxide ligase (ADP-forming) | Acetyl-CoA + Carboxybiotin-carboxyl-carrier protein -> Holocarboxylase (biotin covalent bound to Lys residue of apoC) + Malonyl-CoA | cytosol | 6.4.1.2 | SPCG_RS02210 and SPCG_RS02205 | -
phosphotransacetylase | Acetyl-CoA + phosphate <-> Acetyl phosphate + CoA | cytosol | 2.3.1.8 | SPCG_RS06105 | -
acetate kinase | Acetate + ATP <-> Acetyl phosphate + ADP | cytosol | 2.7.2.1 | SPCG_RS10585 | -
alcohol dehydrogenase (glycerol) | D-Glyceraldehyde + H+ + NADH <-> Glycerol + NAD+ | cytosol | 1.1.1.1 | SPCG_RS10500 or SPCG_RS09480 or SPCG_RS01550 | -
Lactaldehyde Dehydrogenase | H2O + (S)-lactaldehyde + NAD+ -> 2 H+ + L-lactate + NADH | cytosol | 1.2.1.22 | SPCG_RS11240 | -
L-Lactate dehydrogenase, irreversible | 2 Ferricytochrome c + L-lactate -> 2 Ferrocytochrome C + 2 H+ + Pyruvate | cytosol | - | SPCG_RS05600 | -
pyruvate formate lyase | CoA + Pyruvate -> Acetyl-CoA + Formate | cytosol | 2.3.1.54 | (SPCG_RS01375 or SPCG_RS02370) or (SPCG_RS10175 or SPCG_RS01345) | -
pyruvate oxidase | H+ + O2 + phosphate + Pyruvate -> Acetyl phosphate + CO2 + Hydrogen peroxide | cytosol | 1.2.3.3 | SPCG_RS03560 | -
L-Lactate dehydrogenase (ubiquinone) | L-lactate + Ubiquinone-8 -> Pyruvate + Ubiquinol-8 | cytosol | 1.1.2.3 | SPCG_RS05600 | -
L-Lactate dehydrogenase (menaquinone) | L-lactate + Menaquinone 8 -> Menaquinol 8 + Pyruvate | cytosol | 1.1.2.3 | SPCG_RS05600 | -
phosphoenolpyruvate carboxylase, reversible | H+ + Oxaloacetate + phosphate <-> CO2 + H2O + Phosphoenolpyruvate | cytosol | 4.1.1.31 | SPCG_RS06280 | -
Hydroxyacylglutathione Hydrolase | H2O + (R)-S-lactoylglutathionate(1-) -> Reduced glutathione + H+ + D-lactate | cytosol | 3.1.2.6 | SPCG_RS08380 | -
Lactoylglutathione Lyase | Reduced glutathione + methylglyoxal -> (R)-S-lactoylglutathionate(1-) | cytosol | 4.4.1.5 | SPCG_RS04880 | -

Genes: SPCG_RS10500, SPCG_RS02210, SPCG_RS02205, SPCG_RS10585, SPCG_RS09480, SPCG_RS01550, SPCG_RS08380, SPCG_RS11240, SPCG_RS04880, SPCG_RS05600, SPCG_RS01375, SPCG_RS02370, SPCG_RS10175, SPCG_RS01345, SPCG_RS06280, SPCG_RS06105, SPCG_RS03560